acrylonitrile degradation I in an organism or community that the file does not name
Subsystem of Cecum.out.p_ctg.gfa.seq.fa.len.circular.fa.009 (ParkinsonLab/ChickenGIT_modeling), a genome-scale metabolic model of an organism or community that the file does not name. It holds 7 reactions and 1 gene.

reaction | equation | compartment | EC | gene rule | PMID
Acetamide amidohydrolase | H2O + Acetamide => Acetate + NH3 | cytosol | 3.5.1.4 | Cecum_out_p_ctg_gfa_seq_fa_len_circular__409790_408330 | -
2-phenylacetamide amidohydrolase | H2O + H+ + 2-Phenylacetamide => NH3 + PACT | cytosol | 3.5.1.4 | Cecum_out_p_ctg_gfa_seq_fa_len_circular__409790_408330 | -
Indole-3-acetamide amidohydrolase | H2O + Indole-3-acetamide => NH3 + Indoleacetate | cytosol | 3.5.1.4 | Cecum_out_p_ctg_gfa_seq_fa_len_circular__409790_408330 | -
4-Guanidinobutanamide amidohydrolase | H2O + 4-Guanidinobutanamide => NH3 + 4-Guanidinobutanoate | cytosol | 3.5.1.4 | Cecum_out_p_ctg_gfa_seq_fa_len_circular__409790_408330 | -
AMID5 | H2O + Acrylamide => NH3 + Acrylate | cytosol | 3.5.1.4 | Cecum_out_p_ctg_gfa_seq_fa_len_circular__409790_408330 | -
Acylamide aminohydrolase | H2O + Benzamide => NH3 + Benzoate | cytosol | 3.5.1.4 | Cecum_out_p_ctg_gfa_seq_fa_len_circular__409790_408330 | -
Monocarboxylic acid amide amidohydrolase | H2O + Monocarboxylic acid amide => NH3 + Carboxylic acid | cytosol | 3.5.1.4 | Cecum_out_p_ctg_gfa_seq_fa_len_circular__409790_408330 | -